# Cardiolipin Biosynthesis CL(a-13:0/i-18:0/i-18:0/i-16:0) (SMP0047415, PW048321)

Organism: Homo sapiens
Category: Disease

## Description
Cardiolipin (CL) is an important component of the inner mitochondrial membrane where it constitutes about 20% of the total lipid composition. It is essential for the optimal function of numerous enzymes that are involved in mitochondrial energy metabolism. (Wikipedia) Cardiolipin biosynthesis occurs mainly in the mitochondria, but there also exists an alternative synthesis route for CDP-diacylglycerol that takes place in the endoplasmic reticulum. This second route may supplement this pathway. All membrane-localized enzymes are coloured dark green in the image. First, dihydroxyacetone phosphate (or glycerone phosphate) from glycolysis is used by the cytosolic enzyme glycerol-3-phosphate dehydrogenase [NAD(+)] to synthesize sn-glycerol 3-phosphate. Second, the mitochondrial outer membrane enzyme glycerol-3-phosphate acyltransferase esterifies an acyl-group to the sn-1 position of sn-glycerol 3-phosphate to form 1-acyl-sn-glycerol 3-phosphate (lysophosphatidic acid or LPA). Third, the enzyme 1-acyl-sn-glycerol-3-phosphate acyltransferase converts LPA into phosphatidic acid (PA or 1,2-diacyl-sn-glycerol 3-phosphate) by esterifying an acyl-group to the sn-2 position of the glycerol backbone. PA is then transferred to the inner mitochondrial membrane to continue cardiolipin synthesis. Fourth, magnesium-dependent phosphatidate cytidylyltransferase catalyzes the conversion of PA into CDP-diacylglycerol. Fifth, CDP-diacylglycerol--glycerol-3-phosphate 3-phosphatidyltransferase synthesizes phosphatidylglycerophosphate (PGP). Sixth, phosphatidylglycerophosphatase and protein-tyrosine phosphatase dephosphorylates PGP to form phosphatidylglycerol (PG). Last, cardiolipin synthase catalyzes the synthesis of cardiolipin by transferring a phosphatidyl group from a second CDP-diacylglycerol to PG. It requires a divalent metal cation cofactor. Newly synthesized cardiolipins undergo remodeling, a process carried out by the enzyme tafazzin. A mutated tafazzin gene disrupts this post-synthetic remodeling and causes Barth syndrome (BTHS), an X-linked human disease (PMID: 16973164). BTHS patients seem to lack acyl specificity and consequently, many potential cardiolipin species can exist (PMID: 16226238).

## Proteins
Phosphatidate cytidylyltransferase 2 (CDS2, O95674); Cardiolipin synthase (CRLS1, Q9UJA2); CDP-diacylglycerol--glycerol-3-phosphate 3-phosphatidyltransferase, mitochondrial (PGS1, Q32NB8); Glycerol-3-phosphate acyltransferase 1, mitochondrial (GPAM, Q9HCL2); Glycerol-3-phosphate dehydrogenase [NAD(+)], cytoplasmic (GPD1, P21695); Phosphatidylglycerophosphatase and protein-tyrosine phosphatase 1 (PTPMT1, Q8WUK0); 1-acyl-sn-glycerol-3-phosphate acyltransferase epsilon (AGPAT5, Q9NUQ2)

## Metabolites
Anteisotridecanoyl-CoA; CDP-DG(a-13:0/i-18:0); CDP-DG(i-18:0/i-16:0); CL(a-13:0/i-18:0/i-18:0/i-16:0); Coenzyme A; Cytidine monophosphate; Cytidine triphosphate; Dihydroxyacetone phosphate; Glycerol 3-phosphate; Hydrogen Ion; Isooctadecanoyl-CoA; LPA(a-13:0/0:0); NAD; NADH; PA(a-13:0/i-18:0); PG(a-13:0/i-18:0); PGP(a-13:0/i-18:0); Phosphate; Pyrophosphate; Water

## Steps
1. NADH + Dihydroxyacetone phosphate + Hydrogen Ion => NAD + Glycerol 3-phosphate; catalysed by Glycerol-3-phosphate dehydrogenase [NAD(+)], cytoplasmic (GPD1)
2. Anteisotridecanoyl-CoA + Glycerol 3-phosphate => Coenzyme A + LPA(a-13:0/0:0); catalysed by Glycerol-3-phosphate acyltransferase 1, mitochondrial (GPAM)
3. Isooctadecanoyl-CoA + LPA(a-13:0/0:0) => Coenzyme A + PA(a-13:0/i-18:0); catalysed by 1-acyl-sn-glycerol-3-phosphate acyltransferase epsilon (AGPAT5)
4. Cytidine triphosphate + PA(a-13:0/i-18:0) => CDP-DG(a-13:0/i-18:0) + Pyrophosphate; catalysed by Phosphatidate cytidylyltransferase 2 (CDS2); EC 2.7.7.41
5. CDP-DG(a-13:0/i-18:0) + Glycerol 3-phosphate => Cytidine monophosphate + PGP(a-13:0/i-18:0); catalysed by CDP-diacylglycerol--glycerol-3-phosphate 3-phosphatidyltransferase, mitochondrial (PGS1); EC 2.7.8.5
6. Water + PGP(a-13:0/i-18:0) => PG(a-13:0/i-18:0) + Phosphate; catalysed by Phosphatidylglycerophosphatase and protein-tyrosine phosphatase 1 (PTPMT1)
7. PG(a-13:0/i-18:0) + CDP-DG(i-18:0/i-16:0) => Cytidine monophosphate + CL(a-13:0/i-18:0/i-18:0/i-16:0); catalysed by Cardiolipin synthase (CRLS1)

## Linked pathways
Glycolysis via Dihydroxyacetone phosphate

## References
PMID 16678169, PMID 21173190, PMID 22409430, PMID 18238778, PMID 16460752, PMID 24549054, PMID 7772607, PMID 14702039, PMID 17974005